# Metabolic pathways - Psychrobacter sp. AntiMn-1 (part 2 of 7)
KEGG pathway psya01100
Organism: Psychrobacter sp. AntiMn-1 (Prokaryotes > Bacteria > other Gammaproteobacteria > Psychrobacter)
Derived from the reference map by orthology, which does not show that the pathway is active here.

Lysine biosynthesis, succinyl-DAP pathway, aspartate => lysine (module M00016, complete in this genome):
4) (2S,4S)-4-Hydroxy-2,3,4,5-tetrahydrodipicolinate <=> 2,3,4,5-Tetrahydrodipicolinate. 2,3,4,5-Tetrahydrodipicolinate + NAD+ + H2O <=> (2S,4S)-4-Hydroxy-2,3,4,5-tetrahydrodipicolinate + NADH + H+ (R04198, EC 1.17.1.8). Catalysed by 4-hydroxy-tetrahydrodipicolinate reductase: AOT82_1784. Alternatively: 2,3,4,5-Tetrahydrodipicolinate + NADP+ + H2O <=> (2S,4S)-4-Hydroxy-2,3,4,5-tetrahydrodipicolinate + NADPH + H+ (R04199, EC 1.17.1.8). Catalysed by 4-hydroxy-tetrahydrodipicolinate reductase: AOT82_1784.
5) 2,3,4,5-Tetrahydrodipicolinate <=> N-Succinyl-2-L-amino-6-oxoheptanedioate. Succinyl-CoA + 2,3,4,5-Tetrahydrodipicolinate + H2O <=> CoA + N-Succinyl-2-L-amino-6-oxoheptanedioate (R04365, EC 2.3.1.117). Catalysed by 2,3,4,5-tetrahydropyridine-2,6-dicarboxylate N-succinyltransferase: AOT82_877.
6) N-Succinyl-2-L-amino-6-oxoheptanedioate <=> N-Succinyl-LL-2,6-diaminoheptanedioate. N-Succinyl-LL-2,6-diaminoheptanedioate + 2-Oxoglutarate <=> N-Succinyl-2-L-amino-6-oxoheptanedioate + L-Glutamate (R04475, EC 2.6.1.17). Catalysed by acetylornithine/N-succinyldiaminopimelate aminotransferase: AOT82_458; N-succinyldiaminopimelate aminotransferase: AOT82_1298.
7) N-Succinyl-LL-2,6-diaminoheptanedioate <=> LL-2,6-Diaminoheptanedioate. N-Succinyl-LL-2,6-diaminoheptanedioate + H2O <=> Succinate + LL-2,6-Diaminoheptanedioate (R02734, EC 3.5.1.18). Catalysed by succinyl-diaminopimelate desuccinylase: AOT82_2534.
8) LL-2,6-Diaminoheptanedioate <=> meso-2,6-Diaminoheptanedioate (R02735, EC 5.1.1.7). Catalysed by diaminopimelate epimerase: AOT82_1546.
9) meso-2,6-Diaminoheptanedioate <=> L-Lysine. meso-2,6-Diaminoheptanedioate <=> L-Lysine + CO2 (R00451, EC 4.1.1.20). Catalysed by diaminopimelate decarboxylase: AOT82_1547.

Histidine biosynthesis, PRPP => histidine (module M00026, complete in this genome):
1) 5-Phospho-alpha-D-ribose 1-diphosphate <=> 1-(5-Phospho-D-ribosyl)-ATP. 1-(5-Phospho-D-ribosyl)-ATP + Diphosphate <=> ATP + 5-Phospho-alpha-D-ribose 1-diphosphate (R01071, EC 2.4.2.17). Catalysed by ATP phosphoribosyltransferase: AOT82_2170; ATP phosphoribosyltransferase regulatory subunit: AOT82_2628.
2) 1-(5-Phospho-D-ribosyl)-ATP <=> Phosphoribosyl-AMP. 1-(5-Phospho-D-ribosyl)-ATP + H2O <=> Phosphoribosyl-AMP + Diphosphate (R04035, EC 3.6.1.31). Catalysed by phosphoribosyl-AMP cyclohydrolase / phosphoribosyl-ATP pyrophosphohydrolase: AOT82_2047.
3) Phosphoribosyl-AMP <=> 5-(5-Phospho-D-ribosylaminoformimino)-1-(5-phosphoribosyl)-imidazole-4-carboxamide. Phosphoribosyl-AMP + H2O <=> 5-(5-Phospho-D-ribosylaminoformimino)-1-(5-phosphoribosyl)-imidazole-4-carboxamide (R04037, EC 3.5.4.19). Catalysed by phosphoribosyl-AMP cyclohydrolase / phosphoribosyl-ATP pyrophosphohydrolase: AOT82_2047.
4) 5-(5-Phospho-D-ribosylaminoformimino)-1-(5-phosphoribosyl)-imidazole-4-carboxamide <=> N-(5'-Phospho-D-1'-ribulosylformimino)-5-amino-1-(5''-phospho-D-ribosyl)-4-imidazolecarboxamide (R04640, EC 5.3.1.16). Catalysed by phosphoribosylformimino-5-aminoimidazole carboxamide ribotide isomerase: AOT82_1878.
5) N-(5'-Phospho-D-1'-ribulosylformimino)-5-amino-1-(5''-phospho-D-ribosyl)-4-imidazolecarboxamide <=> D-erythro-1-(Imidazol-4-yl)glycerol 3-phosphate. N-(5'-Phospho-D-1'-ribulosylformimino)-5-amino-1-(5''-phospho-D-ribosyl)-4-imidazolecarboxamide + L-Glutamine <=> D-erythro-1-(Imidazol-4-yl)glycerol 3-phosphate + 1-(5'-Phosphoribosyl)-5-amino-4-imidazolecarboxamide + L-Glutamate (R04558, EC 4.3.2.10). Catalysed by imidazole glycerol-phosphate synthase subunit HisF: AOT82_1929; imidazole glycerol-phosphate synthase subunit HisH: AOT82_1856.
6) D-erythro-1-(Imidazol-4-yl)glycerol 3-phosphate <=> 3-(Imidazol-4-yl)-2-oxopropyl phosphate. D-erythro-1-(Imidazol-4-yl)glycerol 3-phosphate <=> 3-(Imidazol-4-yl)-2-oxopropyl phosphate + H2O (R03457, EC 4.2.1.19). Catalysed by imidazoleglycerol-phosphate dehydratase: AOT82_1855.
7) 3-(Imidazol-4-yl)-2-oxopropyl phosphate <=> L-Histidinol phosphate. L-Histidinol phosphate + 2-Oxoglutarate <=> 3-(Imidazol-4-yl)-2-oxopropyl phosphate + L-Glutamate (R03243, EC 2.6.1.9). Catalysed by histidinol-phosphate aminotransferase: AOT82_2172, AOT82_300.
8) L-Histidinol phosphate <=> L-Histidinol. Reaction R03013. No gene is listed for this step.
9) L-Histidinol <=> L-Histidinal. L-Histidinol + NAD+ <=> L-Histidinal + NADH + H+ (R03012, EC 1.1.1.23). Catalysed by histidinol dehydrogenase: AOT82_2171.
10) L-Histidinal <=> L-Histidine. L-Histidinal + H2O + NAD+ <=> L-Histidine + NADH + H+ (R01163, EC 1.1.1.23). Catalysed by histidinol dehydrogenase: AOT82_2171.

Methylcitrate cycle (module M00982, complete in this genome):
1) Oxaloacetate + Propanoyl-CoA <=> 2-Methylcitrate. 2-Methylcitrate + CoA <=> Propanoyl-CoA + Oxaloacetate + H2O (R00931, EC 2.3.3.5). Catalysed by 2-methylcitrate synthase: AOT82_407.
2) 2-Methylcitrate <=> 2-Methyl-trans-aconitate. 2-Methylcitrate <=> 2-Methyl-trans-aconitate + H2O (R11263, EC 4.2.1.117). Catalysed by 2-methylcitrate dehydratase (2-methyl-trans-aconitate forming): AOT82_405.
3) 2-Methyl-trans-aconitate <=> (Z)-But-2-ene-1,2,3-tricarboxylate (R11264, EC 5.3.3.-). Catalysed by 2-methylaconitate isomerase: AOT82_402.
  Alternative to steps 2-3: 2-Methylcitrate <=> (Z)-But-2-ene-1,2,3-tricarboxylate. 2-Methylcitrate <=> (Z)-But-2-ene-1,2,3-tricarboxylate + H2O (R04424, EC 4.2.1.79). Catalysed by 2-methylcitrate dehydratase: AOT82_397.
4) (Z)-But-2-ene-1,2,3-tricarboxylate <=> (2S,3R)-3-Hydroxybutane-1,2,3-tricarboxylate. (2S,3R)-3-Hydroxybutane-1,2,3-tricarboxylate <=> (Z)-But-2-ene-1,2,3-tricarboxylate + H2O (R04425, EC 4.2.1.99). Catalysed by aconitate hydratase 2 / 2-methylisocitrate dehydratase: AOT82_867; aconitate hydratase A / 2-methylisocitrate dehydratase: AOT82_1937.
5) (2S,3R)-3-Hydroxybutane-1,2,3-tricarboxylate <=> Succinate. (2S,3R)-3-Hydroxybutane-1,2,3-tricarboxylate <=> Pyruvate + Succinate (R00409, EC 4.1.3.30). Catalysed by isocitrate/methylisocitrate lyase: AOT82_1132; methylisocitrate lyase: AOT82_408.
6) Succinate <=> Fumarate. Reaction R02164 (AOT82_1686, AOT82_1685, AOT82_1688, AOT82_1687), as in step 8 of module M00009.
7) Fumarate <=> (S)-Malate. Reaction R01082 (AOT82_1166), as in step 9 of module M00009.
8) (S)-Malate <=> Oxaloacetate. Reaction R00342 (AOT82_2344), as in step 10 of module M00009.

Deoxyribonucleotide biosynthesis, ADP/GDP/CDP/UDP => dATP/dGTP/dCTP/dUTP (module M00053, complete in this genome):
1) ADP <=> dADP. dADP + Thioredoxin disulfide + H2O <=> Thioredoxin + ADP (R02017, EC 1.17.4.1). Catalysed by ribonucleoside-diphosphate reductase alpha chain: AOT82_191; ribonucleoside-diphosphate reductase beta chain: AOT82_185.
2) dADP <=> dATP. ATP + dADP <=> ADP + dATP (R01137, EC 2.7.4.6). Catalysed by nucleoside-diphosphate kinase: AOT82_2632.
3) New starting compound: GDP <=> dGDP. dGDP + Thioredoxin disulfide + H2O <=> GDP + Thioredoxin (R02019, EC 1.17.4.1). Catalysed by ribonucleoside-diphosphate reductase alpha chain: AOT82_191; ribonucleoside-diphosphate reductase beta chain: AOT82_185.
4) dGDP <=> dGTP. ATP + dGDP <=> ADP + dGTP (R01857, EC 2.7.4.6). Catalysed by nucleoside-diphosphate kinase: AOT82_2632.
5) New starting compound: CDP <=> dCDP. dCDP + Thioredoxin disulfide + H2O <=> Thioredoxin + CDP (R02024, EC 1.17.4.1). Catalysed by ribonucleoside-diphosphate reductase alpha chain: AOT82_191; ribonucleoside-diphosphate reductase beta chain: AOT82_185.
6) dCDP <=> dCTP. ATP + dCDP <=> ADP + dCTP (R02326, EC 2.7.4.6). Catalysed by nucleoside-diphosphate kinase: AOT82_2632.
7) New starting compound: UDP <=> dUDP. dUDP + Thioredoxin disulfide + H2O <=> Thioredoxin + UDP (R02018, EC 1.17.4.1). Catalysed by ribonucleoside-diphosphate reductase alpha chain: AOT82_191; ribonucleoside-diphosphate reductase beta chain: AOT82_185.
8) dUDP <=> dUTP. ATP + dUDP <=> ADP + dUTP (R02331, EC 2.7.4.6). Catalysed by nucleoside-diphosphate kinase: AOT82_2632.

PreQ1 biosynthesis, GTP => 7-Aminomethyl-7-deazaguanine (module M00988, complete in this genome):
1) GTP <=> Formamidopyrimidine nucleoside triphosphate. GTP + H2O <=> Formamidopyrimidine nucleoside triphosphate (R00428, EC 3.5.4.16). Catalysed by GTP cyclohydrolase IA: AOT82_482.
2) Formamidopyrimidine nucleoside triphosphate <=> 2,5-Diaminopyrimidine nucleoside triphosphate. Formamidopyrimidine nucleoside triphosphate + H2O <=> 2,5-Diaminopyrimidine nucleoside triphosphate + Formate (R05046, EC 3.5.4.16). Catalysed by GTP cyclohydrolase IA: AOT82_482.
3) 2,5-Diaminopyrimidine nucleoside triphosphate <=> 2,5-Diamino-6-(5'-triphosphoryl-3',4'-trihydroxy-2'-oxopentyl)-amino-4-oxopyrimidine (R05048, EC 3.5.4.16). Catalysed by GTP cyclohydrolase IA: AOT82_482.
4) 2,5-Diamino-6-(5'-triphosphoryl-3',4'-trihydroxy-2'-oxopentyl)-amino-4-oxopyrimidine <=> 7,8-Dihydroneopterin 3'-triphosphate. 7,8-Dihydroneopterin 3'-triphosphate + H2O <=> 2,5-Diamino-6-(5'-triphosphoryl-3',4'-trihydroxy-2'-oxopentyl)-amino-4-oxopyrimidine (R04639, EC 3.5.4.16). Catalysed by GTP cyclohydrolase IA: AOT82_482.
5) 7,8-Dihydroneopterin 3'-triphosphate <=> 6-Carboxy-5,6,7,8-tetrahydropterin. 7,8-Dihydroneopterin 3'-triphosphate + H2O <=> 6-Carboxy-5,6,7,8-tetrahydropterin + Acetaldehyde + Triphosphate (R09959, EC 4.1.2.50). Catalysed by 6-pyruvoyltetrahydropterin/6-carboxytetrahydropterin synthase: AOT82_570.
6) 6-Carboxy-5,6,7,8-tetrahydropterin <=> 7-Carboxy-7-carbaguanine. 6-Carboxy-5,6,7,8-tetrahydropterin <=> 7-Carboxy-7-carbaguanine + Ammonia (R10002, EC 4.3.99.3). Catalysed by 7-carboxy-7-deazaguanine synthase: AOT82_878.
7) 7-Carboxy-7-carbaguanine <=> 7-Cyano-7-carbaguanine. 2 ATP + Ammonia + 7-Carboxy-7-carbaguanine <=> 2 AMP + 2 Diphosphate + 7-Cyano-7-carbaguanine (R09978, EC 6.3.4.20). Catalysed by 7-cyano-7-deazaguanine synthase: AOT82_843.
8) 7-Cyano-7-carbaguanine <=> 7-Aminomethyl-7-carbaguanine. 7-Aminomethyl-7-carbaguanine + 2 NADP+ <=> 7-Cyano-7-carbaguanine + 2 NADPH + 2 H+ (R07605, EC 1.7.1.13). Catalysed by 7-cyano-7-deazaguanine reductase: AOT82_1273.

Shikimate pathway, phosphoenolpyruvate + erythrose-4P => chorismate (module M00022, complete in this genome):
1) Phosphoenolpyruvate + D-Erythrose 4-phosphate <=> 2-Dehydro-3-deoxy-D-arabino-heptonate 7-phosphate. Phosphoenolpyruvate + D-Erythrose 4-phosphate + H2O <=> 2-Dehydro-3-deoxy-D-arabino-heptonate 7-phosphate + Orthophosphate (R01826, EC 2.5.1.54). Catalysed by 3-deoxy-7-phosphoheptulonate synthase: AOT82_582.
2) 2-Dehydro-3-deoxy-D-arabino-heptonate 7-phosphate <=> 3-Dehydroquinate. 2-Dehydro-3-deoxy-D-arabino-heptonate 7-phosphate <=> 3-Dehydroquinate + Orthophosphate (R03083, EC 4.2.3.4). Catalysed by 3-dehydroquinate synthase: AOT82_2197.
3) 3-Dehydroquinate <=> 3-Dehydroshikimate. 3-Dehydroquinate <=> 3-Dehydroshikimate + H2O (R03084, EC 4.2.1.10). Catalysed by 3-dehydroquinate dehydratase II: AOT82_547.
4) 3-Dehydroshikimate <=> Shikimate. Shikimate + NADP+ <=> 3-Dehydroshikimate + NADPH + H+ (R02413, EC 1.1.1.25). Catalysed by shikimate dehydrogenase: AOT82_1641.
5) Shikimate <=> Shikimate 3-phosphate. ATP + Shikimate <=> ADP + Shikimate 3-phosphate (R02412, EC 2.7.1.71). Catalysed by shikimate kinase: AOT82_2196.
6) Shikimate 3-phosphate <=> 5-O-(1-Carboxyvinyl)-3-phosphoshikimate. Phosphoenolpyruvate + Shikimate 3-phosphate <=> Orthophosphate + 5-O-(1-Carboxyvinyl)-3-phosphoshikimate (R03460, EC 2.5.1.19). Catalysed by cyclohexadieny/prephenate dehydrogenase / 3-phosphoshikimate 1-carboxyvinyltransferase: AOT82_301.
7) 5-O-(1-Carboxyvinyl)-3-phosphoshikimate <=> Chorismate. 5-O-(1-Carboxyvinyl)-3-phosphoshikimate <=> Chorismate + Orthophosphate (R01714, EC 4.2.3.5). Catalysed by chorismate synthase: AOT82_2785.

UDP-MurNAc biosynthesis, Fru-6P => UDP-MurNAc (module M00995, complete in this genome):
1) D-Fructose 6-phosphate <=> D-Glucosamine 6-phosphate. L-Glutamine + D-Fructose 6-phosphate <=> L-Glutamate + D-Glucosamine 6-phosphate (R00768, EC 2.6.1.16). Catalysed by glutamine---fructose-6-phosphate transaminase (isomerizing): AOT82_1923.
2) D-Glucosamine 6-phosphate <=> alpha-D-Glucosamine 1-phosphate. alpha-D-Glucosamine 1-phosphate <=> D-Glucosamine 6-phosphate (R02060, EC 5.4.2.10). Catalysed by phosphoglucosamine mutase: AOT82_612.
3) alpha-D-Glucosamine 1-phosphate <=> N-Acetyl-alpha-D-glucosamine 1-phosphate. Acetyl-CoA + alpha-D-Glucosamine 1-phosphate <=> CoA + N-Acetyl-alpha-D-glucosamine 1-phosphate (R05332, EC 2.3.1.157). Catalysed by bifunctional UDP-N-acetylglucosamine pyrophosphorylase / glucosamine-1-phosphate N-acetyltransferase: AOT82_1924.
4) N-Acetyl-alpha-D-glucosamine 1-phosphate <=> UDP-N-acetyl-alpha-D-glucosamine. UTP + N-Acetyl-alpha-D-glucosamine 1-phosphate <=> Diphosphate + UDP-N-acetyl-alpha-D-glucosamine (R00416, EC 2.7.7.23). Catalysed by bifunctional UDP-N-acetylglucosamine pyrophosphorylase / glucosamine-1-phosphate N-acetyltransferase: AOT82_1924.
5) UDP-N-acetyl-alpha-D-glucosamine <=> UDP-N-acetyl-3-(1-carboxyvinyl)-D-glucosamine. Phosphoenolpyruvate + UDP-N-acetyl-alpha-D-glucosamine <=> UDP-N-acetyl-3-(1-carboxyvinyl)-D-glucosamine + Orthophosphate (R00660, EC 2.5.1.7). Catalysed by UDP-N-acetylglucosamine 1-carboxyvinyltransferase: AOT82_2169.
6) UDP-N-acetyl-3-(1-carboxyvinyl)-D-glucosamine <=> UDP-N-acetylmuramate. UDP-N-acetylmuramate + NAD+ <=> UDP-N-acetyl-3-(1-carboxyvinyl)-D-glucosamine + NADH + H+ (R03191, EC 1.3.1.98). Catalysed by UDP-N-acetylmuramate dehydrogenase: AOT82_540. Alternatively: UDP-N-acetylmuramate + NADP+ <=> UDP-N-acetyl-3-(1-carboxyvinyl)-D-glucosamine + NADPH + H+ (R03192, EC 1.3.1.98). Catalysed by UDP-N-acetylmuramate dehydrogenase: AOT82_540.

Tryptophan biosynthesis, chorismate => tryptophan (module M00023, complete in this genome):
1) Chorismate <=> Anthranilate. Chorismate + Ammonia <=> Anthranilate + Pyruvate + H2O (R00985, EC 4.1.3.27). Catalysed by anthranilate synthase component I: AOT82_1188, AOT82_1318; anthranilate synthase component II: AOT82_1189, AOT82_499. Alternatively: Chorismate + L-Glutamine <=> Anthranilate + Pyruvate + L-Glutamate (R00986, EC 4.1.3.27). Catalysed by anthranilate synthase component I: AOT82_1188, AOT82_1318; anthranilate synthase component II: AOT82_1189, AOT82_499.
2) Anthranilate <=> N-(5-Phospho-D-ribosyl)anthranilate. N-(5-Phospho-D-ribosyl)anthranilate + Diphosphate <=> Anthranilate + 5-Phospho-alpha-D-ribose 1-diphosphate (R01073, EC 2.4.2.18). Catalysed by anthranilate phosphoribosyltransferase: AOT82_500.
3) N-(5-Phospho-D-ribosyl)anthranilate <=> 1-(2-Carboxyphenylamino)-1-deoxy-D-ribulose 5-phosphate (R03509, EC 5.3.1.24). Catalysed by phosphoribosylanthranilate isomerase: AOT82_1269.
4) 1-(2-Carboxyphenylamino)-1-deoxy-D-ribulose 5-phosphate <=> Indoleglycerol phosphate. 1-(2-Carboxyphenylamino)-1-deoxy-D-ribulose 5-phosphate <=> Indoleglycerol phosphate + CO2 + H2O (R03508, EC 4.1.1.48). Catalysed by indole-3-glycerol phosphate synthase: AOT82_501.
5) Indoleglycerol phosphate <=> L-Tryptophan. L-Serine + Indoleglycerol phosphate <=> L-Tryptophan + D-Glyceraldehyde 3-phosphate + H2O (R02722, EC 4.2.1.20). Catalysed by tryptophan synthase alpha chain: AOT82_1267; tryptophan synthase beta chain: AOT82_1268.

Ornithine biosynthesis, glutamate => ornithine (module M00028, complete in this genome):
1) L-Glutamate <=> N-Acetyl-L-glutamate. Acetyl-CoA + L-Glutamate <=> CoA + N-Acetyl-L-glutamate (R00259, EC 2.3.1.1). Catalysed by glutamate N-acetyltransferase / amino-acid N-acetyltransferase: AOT82_288; amino-acid N-acetyltransferase: AOT82_1906.
2) N-Acetyl-L-glutamate <=> N-Acetyl-L-glutamate 5-phosphate. ATP + N-Acetyl-L-glutamate <=> ADP + N-Acetyl-L-glutamate 5-phosphate (R02649, EC 2.7.2.8). Catalysed by acetylglutamate kinase: AOT82_2557.
3) N-Acetyl-L-glutamate 5-phosphate <=> N-Acetyl-L-glutamate 5-semialdehyde. N-Acetyl-L-glutamate 5-semialdehyde + Orthophosphate + NADP+ <=> N-Acetyl-L-glutamate 5-phosphate + NADPH + H+ (R03443, EC 1.2.1.38). Catalysed by N-acetyl-gamma-glutamyl-phosphate reductase: AOT82_2735.
4) N-Acetyl-L-glutamate 5-semialdehyde <=> N-Acetylornithine. N-Acetylornithine + 2-Oxoglutarate <=> N-Acetyl-L-glutamate 5-semialdehyde + L-Glutamate (R02283, EC 2.6.1.11). Catalysed by acetylornithine/N-succinyldiaminopimelate aminotransferase: AOT82_458.
5) N-Acetylornithine <=> L-Ornithine. N-Acetylornithine + H2O <=> Acetate + L-Ornithine (R00669, EC 3.5.1.16). Catalysed by acetylornithine deacetylase: AOT82_2338. Alternatively: N-Acetylornithine + L-Glutamate <=> L-Ornithine + N-Acetyl-L-glutamate (R02282, EC 2.3.1.35). Catalysed by glutamate N-acetyltransferase / amino-acid N-acetyltransferase: AOT82_288.

Glyoxylate cycle (module M00012, complete in this genome):
1) Acetyl-CoA + Oxaloacetate <=> Citrate. Reaction R00351 (AOT82_1689, AOT82_407), as in step 1 of module M00009.
2) Citrate <=> cis-Aconitate. Reaction R01325 (AOT82_1937, AOT82_867), as in step 2 of module M00009.
3) cis-Aconitate <=> Isocitrate. Reaction R01900 (AOT82_1937, AOT82_867), as in step 2 of module M00009.
4) Isocitrate <=> Glyoxylate. Isocitrate <=> Succinate + Glyoxylate (R00479, EC 4.1.3.1). Catalysed by isocitrate/methylisocitrate lyase: AOT82_1132.
5) Acetyl-CoA + Glyoxylate <=> (S)-Malate. (S)-Malate + CoA <=> Acetyl-CoA + H2O + Glyoxylate (R00472, EC 2.3.3.9). Catalysed by malate synthase: AOT82_1152.
6) (S)-Malate <=> Oxaloacetate. Reaction R00342 (AOT82_2344), as in step 10 of module M00009.

Threonine biosynthesis, aspartate => homoserine => threonine (module M00018, complete in this genome):
1) L-Aspartate <=> 4-Phospho-L-aspartate. Reaction R00480 (AOT82_2778), as in step 1 of module M00016.
2) 4-Phospho-L-aspartate <=> L-Aspartate 4-semialdehyde. Reaction R02291 (AOT82_2710), as in step 2 of module M00016.
3) L-Aspartate 4-semialdehyde <=> L-Homoserine. L-Homoserine + NAD+ <=> L-Aspartate 4-semialdehyde + NADH + H+ (R01773, EC 1.1.1.3). Catalysed by homoserine dehydrogenase: AOT82_1482. Alternatively: L-Homoserine + NADP+ <=> L-Aspartate 4-semialdehyde + NADPH + H+ (R01775, EC 1.1.1.3). Catalysed by homoserine dehydrogenase: AOT82_1482.
4) L-Homoserine <=> O-Phospho-L-homoserine. ATP + L-Homoserine <=> ADP + O-Phospho-L-homoserine (R01771, EC 2.7.1.39). Catalysed by homoserine kinase type II: AOT82_1930.
5) O-Phospho-L-homoserine <=> L-Threonine. O-Phospho-L-homoserine + H2O <=> L-Threonine + Orthophosphate (R01466, EC 4.2.3.1). Catalysed by threonine synthase: AOT82_1833.

Pyrimidine deoxyribonucleotide biosynthesis, UDP => dTTP (module M00938, complete in this genome):
1) UDP <=> dUDP. Reaction R02018 (AOT82_191, AOT82_185), as in step 7 of module M00053.
2) dUDP <=> dUTP. Reaction R02331 (AOT82_2632), as in step 8 of module M00053.
3) dUTP <=> dUMP. dUTP + H2O <=> dUMP + Diphosphate (R02100, EC 3.6.1.23). Catalysed by dUTP diphosphatase: AOT82_2559.
4) dUMP <=> dTMP. dUMP + 5,10-Methylenetetrahydrofolate <=> Dihydrofolate + dTMP (R02101, EC 2.1.1.45). Catalysed by thymidylate synthase: AOT82_2027.
5) dTMP <=> dTDP. ATP + dTMP <=> ADP + dTDP (R02094, EC 2.7.4.9). Catalysed by dTMP kinase: AOT82_1633.
6) dTDP <=> dTTP. ATP + dTDP <=> ADP + dTTP (R02093, EC 2.7.4.6). Catalysed by nucleoside-diphosphate kinase: AOT82_2632.

Adenine ribonucleotide degradation, AMP => Urate (module M00958, complete in this genome):
1) AMP <=> IMP. Reaction R00181. No gene is listed for this step.
2) IMP <=> Inosine. IMP + H2O <=> Inosine + Orthophosphate (R01126, EC 3.1.3.5). Catalysed by 5'-nucleotidase: AOT82_2099; 5'/3'-nucleotidase: AOT82_2644.
3) From the substrate of step 1: AMP <=> Adenosine. AMP + H2O <=> Adenosine + Orthophosphate (R00183, EC 3.1.3.5). Catalysed by 5'-nucleotidase: AOT82_2099; 5'/3'-nucleotidase: AOT82_2644.
4) Adenosine <=> Inosine. Adenosine + H2O <=> Inosine + Ammonia (R01560, EC 3.5.4.4). Catalysed by purine-nucleoside/S-methyl-5'-thioadenosine phosphorylase / adenosine deaminase: AOT82_202.
5) Inosine <=> Hypoxanthine. Inosine + Orthophosphate <=> Hypoxanthine + alpha-D-Ribose 1-phosphate (R01863, EC 2.4.2.1). Catalysed by purine-nucleoside/S-methyl-5'-thioadenosine phosphorylase / adenosine deaminase: AOT82_202; purine/pyrimidine-nucleoside phosphorylase: AOT82_1748, AOT82_765.
6) Hypoxanthine <=> Xanthine. Hypoxanthine + NAD+ + H2O <=> Xanthine + NADH + H+ (R01768, EC 1.17.1.4). Catalysed by xanthine dehydrogenase YagR molybdenum-binding subunit: AOT82_1208; xanthine dehydrogenase YagS FAD-binding subunit: AOT82_1209; xanthine dehydrogenase small subunit: AOT82_204; xanthine dehydrogenase large subunit: AOT82_205; xanthine dehydrogenase YagT iron-sulfur-binding subunit: AOT82_1210.
7) Xanthine <=> Urate. Xanthine + NAD+ + H2O <=> Urate + NADH + H+ (R02103, EC 1.17.1.4). Catalysed by xanthine dehydrogenase YagR molybdenum-binding subunit: AOT82_1208; xanthine dehydrogenase YagS FAD-binding subunit: AOT82_1209; xanthine dehydrogenase small subunit: AOT82_204; xanthine dehydrogenase large subunit: AOT82_205; xanthine dehydrogenase YagT iron-sulfur-binding subunit: AOT82_1210.

Guanine ribonucleotide biosynthesis, IMP => GDP,GTP (module M00050, complete in this genome):
1) IMP <=> Xanthosine 5'-phosphate. IMP + NAD+ + H2O <=> Xanthosine 5'-phosphate + NADH + H+ (R01130, EC 1.1.1.205). Catalysed by IMP dehydrogenase: AOT82_613.
2) Xanthosine 5'-phosphate <=> GMP. ATP + Xanthosine 5'-phosphate + Ammonia <=> AMP + Diphosphate + GMP (R01230, EC 6.3.5.2). Catalysed by GMP synthase (glutamine-hydrolysing): AOT82_1803. Alternatively: ATP + Xanthosine 5'-phosphate + L-Glutamine + H2O <=> AMP + Diphosphate + GMP + L-Glutamate (R01231, EC 6.3.5.2). Catalysed by GMP synthase (glutamine-hydrolysing): AOT82_1803.
3) GMP <=> GDP. ATP + GMP <=> ADP + GDP (R00332, EC 2.7.4.8). Catalysed by guanylate kinase: AOT82_2387.
4) GDP <=> GTP. ATP + GDP <=> ADP + GTP (R00330, EC 2.7.4.6). Catalysed by nucleoside-diphosphate kinase: AOT82_2632.

Pyrimidine ribonucleotide biosynthesis, UMP => UDP/UTP,CDP/CTP (module M00052, complete in this genome):
1) UMP <=> UDP. ATP + UMP <=> ADP + UDP (R00158, EC 2.7.4.22). Catalysed by uridylate kinase: AOT82_2697.
2) UDP <=> UTP. ATP + UDP <=> ADP + UTP (R00156, EC 2.7.4.6). Catalysed by nucleoside-diphosphate kinase: AOT82_2632.
3) UTP <=> CTP. ATP + UTP + Ammonia <=> ADP + Orthophosphate + CTP (R00571, EC 6.3.4.2). Catalysed by CTP synthase: AOT82_1149. Alternatively: ATP + UTP + L-Glutamine + H2O <=> ADP + Orthophosphate + CTP + L-Glutamate (R00573, EC 6.3.4.2). Catalysed by CTP synthase: AOT82_1149.
4) CTP <=> CDP. ATP + CDP <=> ADP + CTP (R00570, EC 2.7.4.6). Catalysed by nucleoside-diphosphate kinase: AOT82_2632.

NAD biosynthesis, aspartate => quinolinate => NAD (module M00115, complete in this genome):
1) L-Aspartate <=> Iminoaspartate. L-Aspartate + Oxygen <=> Iminoaspartate + Hydrogen peroxide (R00481, EC 1.4.3.16). Catalysed by L-aspartate oxidase: AOT82_2588.
2) Iminoaspartate <=> Quinolinate. Quinolinate + 2 H2O + Orthophosphate <=> Iminoaspartate + Glycerone phosphate (R04292, EC 2.5.1.72). Catalysed by quinolinate synthase: AOT82_2589.
3) Quinolinate <=> Nicotinate D-ribonucleotide. Nicotinate D-ribonucleotide + Diphosphate + CO2 <=> Quinolinate + 5-Phospho-alpha-D-ribose 1-diphosphate (R03348, EC 2.4.2.19). Catalysed by nicotinate-nucleotide pyrophosphorylase (carboxylating): AOT82_2591.
4) Nicotinate D-ribonucleotide <=> Deamino-NAD+. ATP + Nicotinate D-ribonucleotide <=> Diphosphate + Deamino-NAD+ (R03005, EC 2.7.7.1, 2.7.7.18). Catalysed by nicotinate-nucleotide adenylyltransferase: AOT82_1553; HTH-type transcriptional regulator, transcriptional repressor of NAD biosynthesis genes: AOT82_2329; bifunctional NMN adenylyltransferase/nudix hydrolase: AOT82_2160.
5) Deamino-NAD+ <=> NAD+. ATP + Deamino-NAD+ + L-Glutamine + H2O <=> AMP + Diphosphate + NAD+ + L-Glutamate (R00257, EC 6.3.5.1). Catalysed by NAD+ synthase (glutamine-hydrolysing): AOT82_1464.

Pentose phosphate pathway, non-oxidative phase, fructose-6P => ribose-5P (module M00007, complete in this genome):
1) D-Fructose 6-phosphate + D-Glyceraldehyde 3-phosphate <=> D-Erythrose 4-phosphate + D-Xylulose 5-phosphate (R01067, EC 2.2.1.1). Catalysed by transketolase: AOT82_1120.
2) D-Erythrose 4-phosphate + D-Fructose 6-phosphate <=> Sedoheptulose 7-phosphate + D-Glyceraldehyde 3-phosphate. Sedoheptulose 7-phosphate + D-Glyceraldehyde 3-phosphate <=> D-Erythrose 4-phosphate + D-Fructose 6-phosphate (R08575, EC 2.2.1.2). Catalysed by transaldolase: AOT82_298.
3) Sedoheptulose 7-phosphate + D-Glyceraldehyde 3-phosphate <=> D-Ribose 5-phosphate + D-Xylulose 5-phosphate (R01641, EC 2.2.1.1). Catalysed by transketolase: AOT82_1120.
4) D-Xylulose 5-phosphate <=> D-Ribulose 5-phosphate. D-Ribulose 5-phosphate <=> D-Xylulose 5-phosphate (R01529, EC 5.1.3.1). Catalysed by ribulose-phosphate 3-epimerase: AOT82_2396.
5) D-Ribulose 5-phosphate <=> D-Ribose 5-phosphate. D-Ribose 5-phosphate <=> D-Ribulose 5-phosphate (R01056, EC 5.3.1.6). Catalysed by ribose 5-phosphate isomerase A: AOT82_536.

Coenzyme A biosynthesis, pantothenate => CoA (module M00120, complete in this genome):
1) Pantothenate <=> D-4'-Phosphopantothenate. ATP + Pantothenate <=> ADP + D-4'-Phosphopantothenate (R03018, EC 2.7.1.33). Catalysed by type III pantothenate kinase: AOT82_1407.
2) D-4'-Phosphopantothenate <=> (R)-4'-Phosphopantothenoyl-L-cysteine. CTP + D-4'-Phosphopantothenate + L-Cysteine <=> CMP + Diphosphate + (R)-4'-Phosphopantothenoyl-L-cysteine (R04231, EC 6.3.2.5). Catalysed by phosphopantothenoylcysteine decarboxylase / phosphopantothenate---cysteine ligase: AOT82_2254.
3) (R)-4'-Phosphopantothenoyl-L-cysteine <=> Pantetheine 4'-phosphate. (R)-4'-Phosphopantothenoyl-L-cysteine <=> Pantetheine 4'-phosphate + CO2 (R03269, EC 4.1.1.36). Catalysed by phosphopantothenoylcysteine decarboxylase / phosphopantothenate---cysteine ligase: AOT82_2254.
4) Pantetheine 4'-phosphate <=> Dephospho-CoA. ATP + Pantetheine 4'-phosphate <=> Diphosphate + Dephospho-CoA (R03035, EC 2.7.7.3). Catalysed by pantetheine-phosphate adenylyltransferase: AOT82_1385.
5) Dephospho-CoA <=> CoA. ATP + Dephospho-CoA <=> ADP + CoA (R00130, EC 2.7.1.24). Catalysed by dephospho-CoA kinase: AOT82_1746.

Biotin biosynthesis, pimeloyl-ACP/CoA => biotin (module M00123, complete in this genome):
1) Pimeloyl-[acyl-carrier protein] <=> 8-Amino-7-oxononanoate. Pimeloyl-[acyl-carrier protein] + L-Alanine <=> 8-Amino-7-oxononanoate + Acyl-carrier protein + CO2 (R10124, EC 2.3.1.47). Catalysed by 8-amino-7-oxononanoate synthase: AOT82_1844.
2) New starting compound: Pimeloyl-CoA <=> 8-Amino-7-oxononanoate. Pimeloyl-CoA + L-Alanine <=> 8-Amino-7-oxononanoate + CoA + CO2 (R03210, EC 2.3.1.47). Catalysed by 8-amino-7-oxononanoate synthase: AOT82_1844.
3) 8-Amino-7-oxononanoate <=> 7,8-Diaminononanoate. S-Adenosyl-L-methionine + 8-Amino-7-oxononanoate <=> S-Adenosyl-4-methylthio-2-oxobutanoate + 7,8-Diaminononanoate (R03231, EC 2.6.1.62). Catalysed by adenosylmethionine---8-amino-7-oxononanoate aminotransferase: AOT82_1383.
4) 7,8-Diaminononanoate <=> Dethiobiotin. ATP + 7,8-Diaminononanoate + CO2 <=> ADP + Orthophosphate + Dethiobiotin (R03182, EC 6.3.3.3). Catalysed by dethiobiotin synthetase: AOT82_1382.
5) Dethiobiotin <=> Biotin. Dethiobiotin + Sulfur donor + 2 S-Adenosyl-L-methionine + 2 e- + 2 H+ <=> Biotin + 2 L-Methionine + 2 5'-Deoxyadenosine (R01078, EC 2.8.1.6). Catalysed by biotin synthase: AOT82_2217.

Molybdenum cofactor biosynthesis, GTP => molybdenum cofactor (module M00880, complete in this genome):
1) GTP <=> (8S)-3',8-Cyclo-7,8-dihydroguanosine 5'-triphosphate. GTP + S-Adenosyl-L-methionine + Reduced acceptor <=> (8S)-3',8-Cyclo-7,8-dihydroguanosine 5'-triphosphate + 5'-Deoxyadenosine + L-Methionine + Acceptor (R09394, EC 4.1.99.22). Catalysed by GTP 3',8-cyclase: AOT82_2648.
2) (8S)-3',8-Cyclo-7,8-dihydroguanosine 5'-triphosphate <=> Precursor Z. (8S)-3',8-Cyclo-7,8-dihydroguanosine 5'-triphosphate + H2O <=> Precursor Z + Diphosphate (R11372, EC 4.6.1.17). Catalysed by cyclic pyranopterin monophosphate synthase: AOT82_2651.
3) Precursor Z <=> Molybdopterin. Precursor Z + 2 Thiocarboxy-[sulfur-carrier protein] <=> Molybdopterin + 2 Sulfur-carrier protein (R09395, EC 2.8.1.12). Catalysed by molybdopterin synthase catalytic subunit: AOT82_2653.
4) Molybdopterin <=> Adenylated molybdopterin. ATP + Molybdopterin <=> Diphosphate + Adenylated molybdopterin (R09726, EC 2.7.7.75). Catalysed by molybdopterin adenylyltransferase: AOT82_2649.
5) Adenylated molybdopterin <=> Molybdoenzyme molybdenum cofactor. Adenylated molybdopterin + Molybdate <=> Molybdoenzyme molybdenum cofactor + AMP + H2O (R09735, EC 2.10.1.1). Catalysed by molybdopterin molybdotransferase: AOT82_2647.

Adenine ribonucleotide biosynthesis, IMP => ADP,ATP (module M00049, complete in this genome):
1) IMP <=> N6-(1,2-Dicarboxyethyl)-AMP. GTP + IMP + L-Aspartate <=> GDP + Orthophosphate + N6-(1,2-Dicarboxyethyl)-AMP (R01135, EC 6.3.4.4). Catalysed by adenylosuccinate synthase: AOT82_2630.
2) N6-(1,2-Dicarboxyethyl)-AMP <=> AMP. N6-(1,2-Dicarboxyethyl)-AMP <=> Fumarate + AMP (R01083, EC 4.3.2.2). Catalysed by adenylosuccinate lyase: AOT82_226.
3) AMP <=> ADP. ATP + AMP <=> 2 ADP (R00127, EC 2.7.4.3). Catalysed by adenylate kinase: AOT82_940.
4) ADP <=> ATP. ATP + NDP <=> ADP + Nucleoside triphosphate (R00331, EC 2.7.4.6). Catalysed by nucleoside-diphosphate kinase: AOT82_2632.

CMP-KDO biosynthesis, ribulose-5P => CMP-KDO (module M00063, complete in this genome):
1) D-Ribulose 5-phosphate <=> D-Arabinose 5-phosphate. D-Arabinose 5-phosphate <=> D-Ribulose 5-phosphate (R01530, EC 5.3.1.13). Catalysed by arabinose-5-phosphate isomerase: AOT82_565.
